Entner-Doudoroff pathway III (semi-phosphorylative) in an organism or community that the file does not name
Subsystem of SRR22360824_bin.10 (ParkinsonLab/Chicken_microbiome), a genome-scale metabolic model of an organism or community that the file does not name. It holds 8 reactions and 1 gene.

1. ATP:pyruvate 2-O-phosphotransferase, EC 2.7.1.40
   H+ + ADP + Phosphoenolpyruvate => ATP + Pyruvate  (cytosol)
   Genes: k141_180404_1486_53

2. GTP:pyruvate 2-O-phosphotransferase, EC 2.7.1.40
   H+ + Phosphoenolpyruvate + GDP => Pyruvate + GTP  (cytosol)
   Genes: k141_180404_1486_53

3. CTP:pyruvate 2-O-phosphotransferase, EC 2.7.1.40
   H+ + Phosphoenolpyruvate + CDP => Pyruvate + CTP  (cytosol)
   Genes: k141_180404_1486_53

4. UTP:pyruvate 2-O-phosphotransferase, EC 2.7.1.40
   H+ + UDP + Phosphoenolpyruvate => UTP + Pyruvate  (cytosol)
   Genes: k141_180404_1486_53

5. ITP:pyruvate 2-O-phosphotransferase, EC 2.7.1.40
   H+ + Phosphoenolpyruvate + IDP => Pyruvate + ITP  (cytosol)
   Genes: k141_180404_1486_53

6. dATP:pyruvate 2-O-phosphotransferase, EC 2.7.1.40
   H+ + Phosphoenolpyruvate + dADP => Pyruvate + dATP  (cytosol)
   Genes: k141_180404_1486_53

7. dGTP:pyruvate 2-O-phosphotransferase, EC 2.7.1.40
   H+ + Phosphoenolpyruvate + dGDP => Pyruvate + dGTP  (cytosol)
   Genes: k141_180404_1486_53

8. NTP:pyruvate O2-phosphotransferase, EC 2.7.1.40
   H+ + Phosphoenolpyruvate + NDP => Pyruvate + NTP  (cytosol)
   Genes: k141_180404_1486_53